Ubiquinone and other terpenoid-quinone biosynthesis in Bacillus infantis NRRL B-14911
Subsystem of AGORA 1.03 Bacillus infantis NRRL B-14911, a genome-scale metabolic model of Bacillus infantis NRRL B-14911. It holds 19 reactions and 14 genes.

1. oxidoreductase
   2-Octaprenyl-3-methyl-6-methoxy-1,4-benzoquinone + NADPH + O2 -> H2O + NADP+ + 2-Octaprenyl-3-methyl-5-hydroxy-6-methoxy-1,4-benzoquinone  (cytosol)
   Genes: g.210869.CDS.198

2. S-adenosylmethione:2-demthylmenaquinone methyltransferase (menaquinone 8)
   2-Demethylmenaquinone 8 + S-Adenosyl-L-methionine <-> S-Adenosyl-L-homocysteine + H+ + Menaquinone 8  (cytosol)
   Genes: g.210869.CDS.3338 or g.210869.CDS.3098 or g.210869.CDS.2034 or g.210869.CDS.1931

3. 2-heptaprenyl-1,4-naphthoquinone methyltransferase (EC 2.1.1.163)
   S-Adenosyl-L-methionine + Demethylphylloquinone <-> S-Adenosyl-L-homocysteine + H+ + phylloquinone  (cytosol)
   Genes: (g.210869.CDS.3098 or g.210869.CDS.3338 or g.210869.CDS.2034 or g.210869.CDS.1931) or (g.210869.CDS.3098 or g.210869.CDS.2859)

4. Hydroxybenzoate octaprenyltransferase, EC 2.5.1.39
   4-hydroxybenzoate + all-trans-Octaprenyl diphosphate -> 3-Octaprenyl-4-hydroxybenzoate + Diphosphate  (cytosol)
   Genes: unknown gene

5. Octaprenyl-hydroxybenzoate decarboxylase, EC 4.1.1.98
   3-Octaprenyl-4-hydroxybenzoate + H+ -> 2-Octaprenylphenol + CO2  (cytosol)
   Genes: unknown gene

6. 2-Octaprenylphenol hydroxylase (anaerobic)
   2-Octaprenylphenol + 2 ATP + 3 H2O + NAD+ -> 2-Octaprenyl-6-hydroxyphenol + 2 ADP + 3 H+ + NADH + 2 phosphate  (cytosol)

7. 2-octaprenyl-6-hydroxyphenol methylase, EC 2.1.1.222
   2-Octaprenyl-6-hydroxyphenol + S-Adenosyl-L-methionine -> 2-Octaprenyl-6-methoxyphenol + S-Adenosyl-L-homocysteine + H+  (cytosol)
   Genes: unknown gene

8. 2-octaprenyl-6-methoxyphenol hydroxylase (anaerobic)
   2-Octaprenyl-6-methoxyphenol + 2 ATP + 3 H2O + NAD+ -> 2-Octaprenyl-6-methoxy-1,4-benzoquinol + 2 ADP + 3 H+ + NADH + 2 phosphate  (cytosol)

9. 2-Octaprenyl-6-methoxy-benzoquinol methylase, EC 2.1.1.201
   2-Octaprenyl-6-methoxy-1,4-benzoquinol + S-Adenosyl-L-methionine -> 2-Octaprenyl-3-methyl-6-methoxy- 1,4-benzoquinol + S-Adenosyl-L-homocysteine + H+  (cytosol)

10. 2-Octaprenyl-3-methyl-6-methoxy-1,4-benzoquinol hydroxylase (anaerobic)
   2-Octaprenyl-3-methyl-6-methoxy- 1,4-benzoquinol + 2 ATP + 3 H2O + NAD+ -> 2-Octaprenyl-3-methyl-5-hydroxy-6-methoxy-1,4-benzoquinol + 2 ADP + 3 H+ + NADH + 2 phosphate  (cytosol)

11. 3-Dimethylubiquinonol 3-methyltransferase, EC 2.1.1.64
   2-Octaprenyl-3-methyl-5-hydroxy-6-methoxy-1,4-benzoquinol + S-Adenosyl-L-methionine -> S-Adenosyl-L-homocysteine + H+ + Ubiquinol-8  (cytosol)

12. isochorismate synthase, EC 5.4.4.2
   chorismate <-> Isochorismate  (cytosol)
   Genes: g.210869.CDS.3919 or g.210869.CDS.3919 or g.210869.CDS.3919

13. 2-succinyl-5-enolpyruvyl-6-hydroxy-3-cyclohexene-1-carboxylic-acid synthase
   2-Oxoglutarate + H+ + Isochorismate -> 2-Succinyl-5-enolpyruvyl-6-hydroxy-3-cyclohexene-1-carboxylate + CO2  (cytosol)
   Genes: g.210869.CDS.4827

14. 2-succinyl-6-hydroxy-2,4-cyclohexadiene-1-carboxylate synthase, EC 4.2.99.20
   2-Succinyl-5-enolpyruvyl-6-hydroxy-3-cyclohexene-1-carboxylate -> 2-Succinyl-6-hydroxy-2,4-cyclohexadiene-1-carboxylate + pyruvate  (cytosol)
   Genes: g.210869.CDS.4462

15. O-succinylbenzoate-CoA synthase, EC 4.2.1.113
   2-Succinyl-6-hydroxy-2,4-cyclohexadiene-1-carboxylate -> H2O + o-Succinylbenzoate  (cytosol)
   Genes: g.210869.CDS.4338

16. o-succinylbenzoate-CoA ligase, EC 6.2.1.26
   ATP + CoA + o-Succinylbenzoate -> AMP + Diphosphate + O-Succinylbenzoyl-CoA  (cytosol)
   Genes: g.210869.CDS.4176

17. naphthoate synthase, EC 4.1.3.36
   O-Succinylbenzoyl-CoA -> CoA + 1,4-Dihydroxy-2-naphthoate  (cytosol)
   Genes: g.210869.CDS.4645 or g.210869.CDS.3682

18. 1,4-dihydroxy-2-naphthoate octaprenyltransferase (EC 2.5.1.74)
   1,4-Dihydroxy-2-naphthoate + Phytyl diphosphate <-> CO2 + Demethylphylloquinone + H+ + Diphosphate  (cytosol)
   Genes: g.210869.CDS.4269

19. 1,4-dihydroxy-2-naphthoate octaprenyltransferase, EC 2.5.1.74
   1,4-Dihydroxy-2-naphthoate + H+ + all-trans-Octaprenyl diphosphate -> 2-Demethylmenaquinol 8 + CO2 + Diphosphate  (cytosol)
   Genes: g.210869.CDS.4269